# Starch and sucrose metabolism - Burkholderia sp. MS455
KEGG pathway buv00500
Organism: Burkholderia sp. MS455 (Prokaryotes > Bacteria > Betaproteobacteria > Burkholderia)
The steps and any description are KEGG's general ones. This genome's genes are matched to them by orthology.
Only part of this genome's gene assignments is listed here.
Class: Metabolism > Carbohydrate metabolism

[Trehalose biosynthesis, D-glucose-1P => trehalose (module M00565, partly present)]
1) D-Glucose 1-phosphate => ADP-glucose. Reaction R00948.
2) ADP-glucose => Amylose. Reaction R02421.
3) Amylose => Starch. Reaction R02110.
4) Starch => Maltodextrin. Starch + n H2O <=> (n+1) Maltodextrin (R11261, EC 3.2.1.68). Catalysed by isoamylase: glgX (FPJ27_02735).
5) Maltodextrin <=> 1-alpha-D-[(1->4)-alpha-D-Glucosyl](n-1)-alpha-D-glucopyranoside (R01824, EC 5.4.99.15). Catalysed by (1->4)-alpha-D-glucan 1-alpha-D-glucosylmutase: treY (FPJ27_02750).
6) 1-alpha-D-[(1->4)-alpha-D-Glucosyl](n-1)-alpha-D-glucopyranoside => alpha,alpha-Trehalose. 1-alpha-D-[(1->4)-alpha-D-Glucosyl](n-1)-alpha-D-glucopyranoside + H2O <=> alpha,alpha-Trehalose + Maltodextrin (R11256, EC 3.2.1.141). Catalysed by maltooligosyltrehalose trehalohydrolase: treZ (FPJ27_02740).

[Further reactions]
D-Glucose 1-phosphate => UDP-glucose. UTP + D-Glucose 1-phosphate <=> Diphosphate + UDP-glucose (R00289, EC 2.7.7.9). Catalysed by UTP--glucose-1-phosphate uridylyltransferase: galU (FPJ27_09200), galU (FPJ27_27000).
Starch => D-Glucose 1-phosphate. Starch + Orthophosphate <=> Amylose + D-Glucose 1-phosphate (R02111, EC 2.4.1.1). Catalysed by 4-alpha-glucanotransferase: malQ (FPJ27_02745).
alpha,alpha-Trehalose => D-Glucose. alpha,alpha-Trehalose + H2O <=> 2 D-Glucose (R00010, EC 3.2.1.28). Catalysed by alpha,alpha-trehalase: treA (FPJ27_14290).
D-Glucose 6-phosphate <=> D-Fructose 6-phosphate (R00771, EC 5.3.1.9). Catalysed by glucose-6-phosphate isomerase: FPJ27_29825.
alpha,alpha'-Trehalose 6-phosphate => alpha,alpha-Trehalose. alpha,alpha'-Trehalose 6-phosphate + H2O <=> alpha,alpha-Trehalose + Orthophosphate (R02778, EC 3.1.3.12). Catalysed by trehalose 6-phosphate phosphatase: otsB (FPJ27_25340).
Starch <=> Dextrin + Maltose (R02112, EC 3.2.1.1). Catalysed by maltose alpha-D-glucosyltransferase / alpha-amylase: treS (FPJ27_02725).
Maltose <=> alpha,alpha-Trehalose (R01557, EC 5.4.99.16). Catalysed by maltose alpha-D-glucosyltransferase / alpha-amylase: treS.
Maltose => D-Glucose + Amylose. Amylose + n D-Glucose <=> n Maltose (R05196, EC 2.4.1.25). Catalysed by 4-alpha-glucanotransferase: malQ.
Maltodextrin => Maltose. Maltodextrin + H2O <=> Maltose (R11262, EC 3.2.1.1). Catalysed by maltose alpha-D-glucosyltransferase / alpha-amylase: treS.
D-Fructose => D-Fructose 6-phosphate. ATP + D-Fructose <=> ADP + D-Fructose 6-phosphate (R00760, EC 2.7.1.4). Catalysed by fructokinase: FPJ27_27570.
